90245.4 (emmamglass/PATHGENN): Glycolysis / Gluconeogenesis
Organism: Oligella urethralis
21 reactions and 31 genes.
The model file names no subsystems; reactions are grouped by the subsystem or pathway that their identifiers have in BiGG, VMH, KEGG or MetaCyc, so a group may be only a fragment of its pathway.
Gene identifiers with a prefix, such as tbz:BK011_03200, appear to be sequence matches in KEGG and can belong to other species.

- Oxaloacetate + ITP -> CO2 + Phosphoenolpyruvate + IDP in the cytosol. Itp:Oxaloacetate Carboxy-Lyase (Adding Itp; Phosphoenolpyruvate-Forming) (EC 4.1.1.32), encoded by tbz:BK011_03200.
- GTP + Oxaloacetate <-> GDP + CO2 + Phosphoenolpyruvate in the cytosol. Gtp:Oxaloacetate Carboxy-Lyase (Adding Gtp;Phosphoenolpyruvate-Forming) (EC 4.1.1.32), encoded by tbz:BK011_03200.
- 2-Phospho-D-glycerate <-> H2O + Phosphoenolpyruvate in the cytosol. 14-3-2-protein (EC 4.2.1.11), encoded by our:CEQ07_06545.
- Ethanol + NAD <-> Acetaldehyde + NADH + H+ in the cytosol. ALCOHOL-DEHYDROG-RXN (EC 1.1.1.1, 1.1.1.71), encoded by ara:Arad_2774 or our:CEQ07_08630 or our:CEQ07_11495 or pact:CA264_20025 or trb:HB776_05105.
- H2O + NADP + Acetaldehyde <-> NADPH + Acetate + 2 H+ in the cytosol. Aldehyde Dehydrogenase, Putative / Antiquitin, Putative (EC 1.2.1.3, 1.2.1.4, 1.2.1.5), encoded by our:CEQ07_01075.
- ATP + CoA + Acetate <-> ADP + Phosphate + Acetyl-CoA in the cytosol. Acetate--Coa Ligase (Adp-Forming) (EC 6.2.1.13), encoded by mpd:MCP_0449.
- Dihydrolipoamide + Acetyl-CoA <-> S-Acetyldihydrolipoamide + CoA in the cytosol. DIHYDLIPACETRANS-RXN (EC 2.3.1.12), encoded by our:CEQ07_06005 or dor:Desor_4331.
- Lipoamide + 2-Hydroxyethyl-ThPP <-> TPP + S-Acetyldihydrolipoamide in the cytosol. 2-(alpha-Hydroxyethyl)thiamine diphosphate:lipoamide (EC 1.2.4.1), encoded by our:CEQ07_06010.
- Pyruvate + TPP + H+ -> 2-Hydroxyethyl-ThPP + CO2 in the cytosol. pyruvate dehydrogenase E1 component alpha subunit (EC 1.2.4.1, 2.2.1.6, 4.1.1.1), encoded by our:CEQ07_06010 or our:CEQ07_09420 or our:CEQ07_11500 or our:CEQ07_09415.
- ATP + CoA + Acetate -> PPi + AMP + Acetyl-CoA + H+ in the cytosol. Acetyl-Coa Synthetase (EC 6.2.1.1), encoded by our:CEQ07_07060.
- 3-Phosphoglycerate <-> 2-Phospho-D-glycerate in the cytosol. 2-Phospho-D-glycerate 2,3-phosphomutase (EC 5.4.2.1, 5.4.2.11, 5.4.2.12), encoded by our:CEQ07_03250 or our:CEQ07_01570 or ppd:Ppro_0776.
- Glucose-1-phosphate <-> D-glucose-6-phosphate in the cytosol. Phosphoglucomutase (EC 5.4.2.2, 5.4.2.5), encoded by salx:SALLE_v1c03860 or our:CEQ07_09705.
- D-glucose-6-phosphate <-> beta-D-Glucose 6-phosphate in the cytosol. Glucose-6-Phosphate Isomerase (EC 5.1.3.15, 5.3.1.9), encoded by stem:CLM74_21050 or xph:XppCFBP6546_12735 or our:CEQ07_00430.
- beta-D-Glucose 6-phosphate <-> D-fructose-6-phosphate in the cytosol. Glucose-6-Phosphate Isomerase (EC 5.3.1.9), encoded by our:CEQ07_00430.
- Dihydrolipoamide-E + NAD <-> Enzyme N6-(lipoyl)lysine + NADH + H+ in the cytosol. Enzyme N6-(Dihydrolipoyl)Lysine:Nad+ Oxidoreductase; Dihydrolipoyl Dehydrogenase (EC 1.8.1.4), encoded by our:CEQ07_06000 or our:CEQ07_02765.
- ATP + 3-Phosphoglycerate <-> 1,3-Bisphospho-D-glycerate + ADP in the cytosol. 3-PGK (EC 2.7.2.3), encoded by our:CEQ07_02675.
- NAD + Phosphate + Glyceraldehyde3-phosphate <-> NADH + H+ + 1,3-Bisphospho-D-glycerate in the cytosol. 3-phosphoglyceraldehyde dehydrogenase (EC 1.2.1.12, 1.2.1.59), encoded by our:CEQ07_02670.
- 1,6-di-O-phosphonato-beta-D-fructofuranose + H2O <-> Phosphate + 6-O-phosphonato-beta-D-fructofuranose in the cytosol. D-fructose 1,6-diphosphatase (EC 3.1.3.11), encoded by our:CEQ07_03415.
- 6-O-phosphonato-alpha-D-glucopyranose <-> 6-O-phosphonato-beta-D-fructofuranose in the cytosol. RXN-6182 (EC 5.3.1.9), encoded by our:CEQ07_00430.
- 1,6-di-O-phosphonato-beta-D-fructofuranose <-> Glycerone-phosphate + Glyceraldehyde3-phosphate in the cytosol. 1,6-Diphosphofructose aldolase (EC 4.1.2.13), encoded by our:CEQ07_09045.
- Glyceraldehyde3-phosphate <-> Glycerone-phosphate in the cytosol. Triosephosphate Isomerase (EC 5.3.1.1), encoded by our:CEQ07_03710.